# Cardiolipin Biosynthesis CL(15:0/18:0/24:0/a-25:0) (SMP0299861)

Organism: Mus musculus
Category: Metabolite Pathway / Metabolic

## Summary
Cardiolipin (CL) is an important component of the inner mitochondrial membrane where it constitutes about 20% of the total lipid composition. It is essential for the optimal function of numerous enzymes that are involved in mitochondrial energy metabolism (Wikipedia). Cardiolipin biosynthesis occurs mainly in the mitochondria, but there also exists an alternative synthesis route for CDP-diacylglycerol that takes place in the endoplasmic reticulum. This second route may supplement this pathway. All membrane-localized enzymes are coloured dark green in the image. First, dihydroxyacetone phosphate (or glycerone phosphate) from glycolysis is used by the cytosolic enzyme glycerol-3-phosphate dehydrogenase [NAD(+)] to synthesize sn-glycerol 3-phosphate. Second, the mitochondrial outer membrane enzyme glycerol-3-phosphate acyltransferase esterifies an acyl-group to the sn-1 position of sn-glycerol 3-phosphate to form 1-acyl-sn-glycerol 3-phosphate (lysophosphatidic acid or LPA). Third, the enzyme 1-acyl-sn-glycerol-3-phosphate acyltransferase converts LPA into phosphatidic acid (PA or 1,2-diacyl-sn-glycerol 3-phosphate) by esterifying an acyl-group to the sn-2 position of the glycerol backbone. PA is then transferred to the inner mitochondrial membrane to continue cardiolipin synthesis. Fourth, magnesium-dependent phosphatidate cytidylyltransferase catalyzes the conversion of PA into CDP-diacylglycerol. Fifth, CDP-diacylglycerol--glycerol-3-phosphate 3-phosphatidyltransferase synthesizes phosphatidylglycerophosphate (PGP). Sixth, phosphatidylglycerophosphatase and protein-tyrosine phosphatase dephosphorylates PGP to form phosphatidylglycerol (PG). Last, cardiolipin synthase catalyzes the synthesis of cardiolipin by transferring a phosphatidyl group from a second CDP-diacylglycerol to PG. It requires a divalent metal cation cofactor.

## References
PMID 3027100, PMID 3755721, PMID 3015943, PMID 1721057, PMID 16682971, PMID 16141072